One subsystem of EMBL GEMs Tropheryma whipplei str Twist, a genome-scale metabolic model of Tropheryma whipplei str Twist: 8 reactions and 7 genes.
The model file names no subsystems; reactions are grouped by the subsystem or pathway that their identifiers have in BiGG, VMH, KEGG or MetaCyc, so a group may be only a fragment of its pathway.

1. Glucose 6-phosphate dehydrogenase, EC 1.1.1.49
   D-Glucose 6-phosphate + Nicotinamide adenine dinucleotide phosphate <=> 6-phospho-D-glucono-1,5-lactone + H+ + Nicotinamide adenine dinucleotide phosphate - reduced  (cytosol)
   Genes: WP_011096377.1

2. 6-phosphogluconolactonase, EC 3.1.1.31
   6-phospho-D-glucono-1,5-lactone + H2O => 6-Phospho-D-gluconate + H+  (cytosol)
   Genes: WP_011102494.1

3. Phosphogluconate dehydrogenase, EC 1.1.1.44
   6-Phospho-D-gluconate + Nicotinamide adenine dinucleotide phosphate => CO2 + Nicotinamide adenine dinucleotide phosphate - reduced + D-Ribulose 5-phosphate  (cytosol)
   Genes: WP_011096226.1

4. Ribulose 5-phosphate 3-epimerase, EC 5.1.3.1
   D-Ribulose 5-phosphate <=> D-Xylulose 5-phosphate  (cytosol)
   Genes: WP_011102524.1

5. Transketolase, EC 2.2.1.1
   Alpha-D-Ribose 5-phosphate + D-Xylulose 5-phosphate <=> Glyceraldehyde 3-phosphate + Sedoheptulose 7-phosphate  (cytosol)
   Genes: WP_011102515.1

6. Transaldolase, EC 2.2.1.2
   Glyceraldehyde 3-phosphate + Sedoheptulose 7-phosphate <=> D-Erythrose 4-phosphate + D-Fructose 6-phosphate  (cytosol)
   Genes: WP_011102516.1

7. Transketolase, EC 2.2.1.1
   D-Erythrose 4-phosphate + D-Xylulose 5-phosphate <=> D-Fructose 6-phosphate + Glyceraldehyde 3-phosphate  (cytosol)
   Genes: WP_011102515.1

8. Ribose-5-phosphate isomerase, EC 5.3.1.6
   Alpha-D-Ribose 5-phosphate <=> D-Ribulose 5-phosphate  (cytosol)
   Genes: WP_011102550.1

Subsystem: Pentose phosphate pathway